Glycolysis/gluconeogenesis in Streptococcus pneumoniae GA47688
Subsystem of AGORA2 Streptococcus pneumoniae GA47688, a genome-scale metabolic model of Streptococcus pneumoniae GA47688, version 2.01. It holds 30 reactions and 29 genes.

- Water + Salicin 6-phosphate → 2-(Hydroxymethyl)phenol + D-Glucose 6-phosphate in the cytosol. 6-phospho-beta-glucosidase (EC 3.2.1.86), encoded by SPAR103_RS08255 or SPAR103_RS07580.
- D-Glucose 6-phosphate ⇌ beta-D-glucose 6-phosphate in the cytosol. alpha-D-Glucose 6-phosphate ketol-isomerase (EC 5.3.1.9), encoded by SPAR103_RS12915.
- beta-D-glucose 6-phosphate ⇌ D-Fructose 6-phosphate in the cytosol. beta-D-Glucose 6-phosphate ketol-isomerase (EC 5.3.1.9), encoded by SPAR103_RS12915.
- ATP + D-Fructose 6-phosphate → ADP + D-Fructose 1,6-bisphosphate + proton in the cytosol. Phosphofructokinase (EC 2.7.1.11), encoded by 760844.3.1144_22.peg.
- D-Fructose 1,6-bisphosphate ⇌ Dihydroxyacetone phosphate + Glyceraldehyde 3-phosphate in the cytosol. Fructose-Bisphosphate Aldolase (EC 4.1.2.13), encoded by 760844.3.1006_5.peg.
- Dihydroxyacetone phosphate ⇌ Glyceraldehyde 3-phosphate in the cytosol. Triose-Phosphate Isomerase (EC 5.3.1.1), encoded by 760844.3.1419_45.peg.
- Glyceraldehyde 3-phosphate + Water + Nicotinamide adenine dinucleotide phosphate → 3-Phospho-D-glycerate + 2 proton + Nicotinamide adenine dinucleotide phosphate - reduced in the cytosol. glyceraldehyde-3-phosphate dehydrogenase (NADP+) irreversible, encoded by SPAR103_RS06040.
- 3-Phospho-D-glycerate + ATP ⇌ 3-Phospho-D-glyceroyl phosphate + ADP in the cytosol. Phosphoglycerate Kinase (EC 2.7.2.3), encoded by 760844.3.475_30.peg.
- Glyceraldehyde 3-phosphate + Nicotinamide adenine dinucleotide + hydrogenphosphate ⇌ 3-Phospho-D-glyceroyl phosphate + proton + Nicotinamide adenine dinucleotide - reduced in the cytosol. Glyceraldehyde-3-Phosphate Dehydrogenase (EC 1.2.1.12, 1.2.1.59), encoded by 760844.3.1902_11.peg.
- Glyceraldehyde 3-phosphate + Nicotinamide adenine dinucleotide phosphate + hydrogenphosphate ⇌ 3-Phospho-D-glyceroyl phosphate + proton + Nicotinamide adenine dinucleotide phosphate - reduced in the cytosol. D-Glyceraldehyde-3-phosphate:NADP+ oxidoreductase(phosphorylating) (EC 1.2.1.13, 1.2.1.59), encoded by 760844.3.556_12.peg.
- D-Glycerate 2-phosphate ⇌ 3-Phospho-D-glycerate in the cytosol. Phosphoglycerate Mutase (EC 5.4.2.1, 5.4.2.11, 5.4.2.12), encoded by 760844.3.1535_33.peg.
- D-Glucose 6-phosphate ⇌ D-Fructose 6-phosphate in the cytosol. Glucose-6-Phosphate Isomerase (EC 5.3.1.9), encoded by 760844.3.1959_27.peg.
- D-Glucose 1-phosphate ⇌ D-Glucose 6-phosphate in the cytosol. Phosphoglucomutase (EC 5.4.2.2, 5.4.2.5, 5.4.2.8), encoded by SPAR103_RS09710.
- Water + Salicin 6-phosphate → 2-(Hydroxymethyl)phenol + beta-D-glucose 6-phosphate in the cytosol. Salicin 6 phosphate glucohydrolase (EC 3.2.1.86), encoded by SPAR103_RS08255 or SPAR103_RS07580.
- Arbutin 6-phosphate + Water → D-Glucose 6-phosphate + Hydroquinone in the cytosol. Arbutin 6-phosphate glucohydrolase (EC 3.2.1.86), encoded by SPAR103_RS08255 or SPAR103_RS07580.
- Arbutin 6-phosphate + Water → beta-D-glucose 6-phosphate + Hydroquinone in the cytosol. Arbutin 6-phosphate glucohydrolase (EC 3.2.1.86), encoded by SPAR103_RS08255 or SPAR103_RS07580.
- Acetate + ATP + Coenzyme A → Acetyl-CoA + AMP + Diphosphate in the cytosol. Acetyl Coenzyme A Synthetase (EC 6.2.1.1), no gene assigned.
- S-Acetyldihydrolipoamide + Coenzyme A ⇌ Acetyl-CoA + dihydrolipoamide in the cytosol. pyruvate dehydrogenase (dihydrolipoamide) reversible (EC 2.3.1.12), encoded by SPAR103_RS06155.
- dihydrolipoamide + Nicotinamide adenine dinucleotide → proton + lipoamide + Nicotinamide adenine dinucleotide - reduced in the cytosol. pyruvate dehydrogenase (dihydrolipoamide dehydrogenase) (EC 1.8.1.4), encoded by SPAR103_RS06150 or SPAR103_RS10155.
- Ethanol + Nicotinamide adenine dinucleotide ⇌ Acetaldehyde + proton + Nicotinamide adenine dinucleotide - reduced in the cytosol. alcohol dehydrogenase (ethanol) (EC 1.1.1.1, 1.1.1.71), encoded by SPAR103_RS12620 or SPAR103_RS04845 or SPAR103_RS11475.
- 6-Phospho-beta-D-glucosyl-(1,4)-D-glucose + Water → D-Glucose 6-phosphate + D-glucose in the cytosol. 6-phospho-beta-glucosidase (EC 3.2.1.86), encoded by SPAR103_RS08255 or SPAR103_RS07580.
- beta D-glucose ⇌ D-glucose in the cytosol. aldose 1-epimerase (glucose), reversible (EC 5.1.3.3), encoded by SPAR103_RS03795.
- ATP + D-glucose → ADP + D-Glucose 6-phosphate + proton in the cytosol. Hexokinase (D-Glucose:ATP) (EC 2.7.1.1, 2.7.1.2), encoded by SPAR103_RS07855.
- D-Glycerate 2-phosphate ⇌ Water + Phosphoenolpyruvate in the cytosol. Enolase (EC 4.2.1.11), encoded by 760844.3.564_3.peg.
- ADP + proton + Phosphoenolpyruvate → ATP + Pyruvate in the cytosol. Pyruvate Kinase (EC 2.7.1.40), encoded by 760844.3.1145_36.peg.
- L-lactate + Nicotinamide adenine dinucleotide ⇌ proton + Nicotinamide adenine dinucleotide - reduced + Pyruvate in the cytosol. L-Lactate Dehydrogenase (EC 1.1.1.27), encoded by SPAR103_RS06395.
- ATP + D-Fructose 1-phosphate → ADP + D-Fructose 1,6-bisphosphate + proton in the cytosol. fructose-1-phosphate kinase (EC 2.7.1.56), encoded by SPAR103_RS08685 and SPAR103_RS06270.
- ATP + D-Glucose 1-phosphate + proton → ADP alpha-D-glucoside(2-) + Diphosphate in the cytosol. glucose-1-phosphate adenylyltransferase (EC 2.7.7.27), encoded by SPAR103_RS06050 and SPAR103_RS06055.
- ATP + beta D-glucose → ADP + beta-D-glucose 6-phosphate + proton in the cytosol. ATPD-glucose 6-phosphotransferase (EC 2.7.1.1), encoded by SPAR103_RS07855.
- ATP + D-Tagatose 6-phosphate → ADP + proton + D-Tagatose 1,6-biphosphate in the cytosol. Phosphofructokinase (EC 2.7.1.11), encoded by (SPAR103_RS06270 and SPAR103_RS08685) or SPAR103_RS08795.